Biosynthesis of unsaturated fatty acids in Meiothermus silvanus (strain ATCC 700542 / DSM 9946 / VI-R2)
Subsystem of Path2Models BMID000000141129, a genome-scale metabolic model of Meiothermus silvanus (strain ATCC 700542 / DSM 9946 / VI-R2). It holds 7 reactions and 9 genes.
The model assigns no subsystems; reactions are grouped by the KEGG pathway of their KEGG reaction, so a group may be only a fragment of its pathway. Arrows are two-way because the pipeline did not curate directions.

1. R07765 (MNXR1839_i), EC 1.3.1.93
   H(+) + NADH(2-) + (2E)-Octadecenoyl-[acp] <-> Octadecanoyl-[acyl-carrier protein] + NAD(+)  (intracellular)
   Genes: Mesil_0309
   KEGG R07765

2. R07764 (MNXR148_i), EC 4.2.1.134
   H2O + (2E)-Octadecenoyl-[acp] <-> 3-Hydroxyoctadecanoyl-[acp]  (intracellular)
   Genes: Mesil_0865
   KEGG R07764

3. R07763 (MNXR192_i), EC 1.1.1.100
   H(+) + 3-Oxostearoyl-[acp] + NADPH <-> 3-Hydroxyoctadecanoyl-[acp] + NADP(+)  (intracellular)
   Genes: Mesil_0968 or Mesil_2562
   KEGG R07763

4. R07759 (MNXR60504_i), EC 1.1.1.-, 1.1.1.211, 1.1.1.330
   H(+) + 3-oxooctadecanoyl-CoA(4-) + NADPH <-> 3-hydroxyoctadecanoyl-CoA(4-) + NADP(+)  (intracellular)
   Genes: Mesil_0968 or Mesil_2562
   KEGG R07759

5. R07762 (MNXR36453_i), EC 2.3.1.179, 2.3.1.199, 2.3.1.41
   CO(2) + 3-Oxostearoyl-[acp] + holo-[acyl-carrier protein] <-> carboxyacetyl-[acyl-carrier protein] + palmitoyl-[acyl-carrier protein]  (intracellular)
   Genes: Mesil_2565
   KEGG R07762

6. Palmitoyl-CoA hydrolase (MNXR1988_i), EC 3.1.2.2, 3.1.2.22
   H2O + palmitoyl-CoA <-> H(+) + palmitate + CoA  (intracellular)
   Genes: Mesil_1543 or Mesil_1593 or Mesil_2441
   KEGG R01274

7. steroyl-CoA,hydrogen-donor:oxygen oxidoreductase (MNXR14994_i), EC 1.14.19.1
   2 H(+) + 2 ferrocytochrome b5 + stearoyl-CoA(4-) + dioxygen <-> 2 ferricytochrome b5 + 2 H2O + oleoyl-CoA(4-)  (intracellular)
   Genes: MetaCyc_GJ9Q_1091_MONOMER
   KEGG R02222

Genes: Mesil_0309, Mesil_0865, Mesil_2565, Mesil_0968, Mesil_2562, Mesil_1543, Mesil_1593, Mesil_2441, MetaCyc_GJ9Q_1091_MONOMER